formaldehyde assimilation II (assimilatory RuMP Cycle) in an organism or community that the file does not name
Subsystem of ecoli_k12-draft (kshitijtandon/fisabio-gapseq-workshop), a genome-scale metabolic model of an organism or community that the file does not name. It holds 33 reactions and 10 genes.

1. D-Fructose 1-phosphate D-glyceraldehyde-3-phosphate-lyase (rxn01870_c0), EC 4.1.2.13, 4.1.2.7
   D-fructose-1-phosphate <-> Glycerone-phosphate + D-Glyceraldehyde  (cytosol)
   Genes: NP_416600.4

2. D-fructose-1,6-bisphosphate D-glyceraldehyde-3-phosphate-lyase (glycerone-phosphate-forming) (rxn00786_c0), EC 4.1.2.13, 4.1.2.7
   D-fructose-1,6-bisphosphate <-> Glycerone-phosphate + Glyceraldehyde3-phosphate  (cytosol)
   Genes: NP_416600.4

3. Sedoheptulose 1,7-bisphosphate D-glyceraldehyde-3-phosphate-lyase (rxn01334_c0), EC 4.1.2.13, 4.1.2.7
   Sedoheptulose 1,7-bisphosphate <-> Glycerone-phosphate + D-Erythrose4-phosphate  (cytosol)
   Genes: NP_416600.4

4. beta-D-fructose-1,6-bisphosphate D-glyceraldehyde-3-phosphate-lyase (glycerone-phosphate-forming) (rxn15116_c0), EC 4.1.2.13, 4.1.2.7
   1,6-di-O-phosphonato-beta-D-fructofuranose <-> Glycerone-phosphate + Glyceraldehyde3-phosphate  (cytosol)
   Genes: NP_416600.4

5. D-Fructose 6-phosphate:D-glyceraldehyde-3-phosphate glycolaldehyde transferase (rxn00785_c0), EC 2.2.1.1
   D-fructose-6-phosphate + Glyceraldehyde3-phosphate <-> D-Xylulose5-phosphate + D-Erythrose4-phosphate  (cytosol)
   Genes: NP_416960.1 or YP_026188.1

6. D-Ribulose-5-phosphate 3-epimerase (rxn01116_c0), EC 5.1.3.1
   D-Ribulose5-phosphate <-> D-Xylulose5-phosphate  (cytosol)
   Genes: NP_417845.1

7. Sedoheptulose-7-phosphate:D-glyceraldehyde-3-phosphate glycolaldehyde transferase (rxn01200_c0), EC 2.2.1.1
   Glyceraldehyde3-phosphate + Sedoheptulose7-phosphate <-> ribose-5-phosphate + D-Xylulose5-phosphate  (cytosol)
   Genes: NP_416960.1 or YP_026188.1

8. D-ribose-5-phosphate aldose-ketose-isomerase (rxn00777_c0), EC 5.3.1.6
   ribose-5-phosphate <-> D-Ribulose5-phosphate  (cytosol)
   Genes: NP_417389.1

9. D-ribose-5-phosphate aldose-ketose-isomerase (rxn15114_c0), EC 5.3.1.6
   alpha-D-Ribose 5-phosphate <-> D-Ribulose5-phosphate  (cytosol)
   Genes: NP_417389.1

10. sedoheptulose-7-phosphate:D-glyceraldehyde-3-phosphate glycolaldehydetransferase (rxn04443_c0), EC 2.2.1.1
   ribose-5-phosphate + Aminofructose 6-phosphate <-> Sedoheptulose7-phosphate + Iminoerythrose 4-phosphate  (cytosol)
   Genes: NP_416960.1 or YP_026188.1

11. sedoheptulose-7-phosphate:D-glyceraldehyde-3-phosphate glyceronetransferase (rxn01333_c0), EC 2.2.1.2
   Glyceraldehyde3-phosphate + Sedoheptulose7-phosphate <-> D-fructose-6-phosphate + D-Erythrose4-phosphate  (cytosol)
   Genes: NP_414549.1 or NP_416959.1

12. ATP:D-fructose-6-phosphate 1-phosphotransferase (rxn00545_c0), EC 2.7.1.11
   ATP + D-fructose-6-phosphate -> H+ + ADP + D-fructose-1,6-bisphosphate  (cytosol)
   Genes: NP_418351.1

13. CTP:D-fructose-6-phosphate 1-phosphotransferase (rxn00554_c0), EC 2.7.1.11
   CTP + D-fructose-6-phosphate -> H+ + CDP + D-fructose-1,6-bisphosphate  (cytosol)
   Genes: NP_418351.1

14. UTP:D-fructose-6-phosphate 1-phosphotransferase (rxn00556_c0), EC 2.7.1.11
   UTP + D-fructose-6-phosphate -> H+ + UDP + D-fructose-1,6-bisphosphate  (cytosol)
   Genes: NP_418351.1

15. ITP:D-fructose-6-phosphate 1-phosphotransferase (rxn00557_c0), EC 2.7.1.11
   ITP + D-fructose-6-phosphate -> H+ + IDP + D-fructose-1,6-bisphosphate  (cytosol)
   Genes: NP_418351.1

16. beta-D-Fructose 6-phosphate:D-glyceraldehyde-3-phosphate glycolaldehyde transferase (rxn15271_c0), EC 2.2.1.1
   Glyceraldehyde3-phosphate + 6-O-phosphonato-beta-D-fructofuranose <-> D-Xylulose5-phosphate + D-Erythrose4-phosphate  (cytosol)
   Genes: NP_416960.1 or YP_026188.1

17. D-xylulose-5-phosphate:thiamin diphosphate glycolaldehydetransferase (rxn04676_c0), EC 2.2.1.1
   TPP + D-Xylulose5-phosphate <-> Glyceraldehyde3-phosphate + 2-(1,2-Dihydroxyethyl)-TPP  (cytosol)
   Genes: NP_416960.1 or YP_026188.1

18. Sedoheptulose-7-phosphate:D-glyceraldehyde-3-phosphate glycolaldehyde transferase (rxn15228_c0), EC 2.2.1.1
   Glyceraldehyde3-phosphate + Sedoheptulose7-phosphate <-> D-Xylulose5-phosphate + alpha-D-Ribose 5-phosphate  (cytosol)
   Genes: NP_416960.1 or YP_026188.1

19. sedoheptulose-7-phosphate:D-glyceraldehyde-3-phosphate glycolaldehydetransferase (rxn15630_c0), EC 2.2.1.1
   Aminofructose 6-phosphate + alpha-D-Ribose 5-phosphate <-> Sedoheptulose7-phosphate + Iminoerythrose 4-phosphate  (cytosol)
   Genes: NP_416960.1 or YP_026188.1

20. ATP:Sedoheptulose 7-phosphate 1-phosphotransferase (rxn01343_c0), EC 2.7.1.11
   ATP + Sedoheptulose7-phosphate -> H+ + ADP + Sedoheptulose 1,7-bisphosphate  (cytosol)
   Genes: NP_418351.1

21. CTP:Sedoheptulose 7-phosphate 1-phosphotransferase (rxn01346_c0), EC 2.7.1.11
   CTP + Sedoheptulose7-phosphate -> H+ + CDP + Sedoheptulose 1,7-bisphosphate  (cytosol)
   Genes: NP_418351.1

22. UTP:Sedoheptulose 7-phosphate 1-phosphotransferase (rxn01347_c0), EC 2.7.1.11
   UTP + Sedoheptulose7-phosphate -> H+ + UDP + Sedoheptulose 1,7-bisphosphate  (cytosol)
   Genes: NP_418351.1

23. ITP:Sedoheptulose 7-phosphate 1-phosphotransferase (rxn01348_c0), EC 2.7.1.11
   ITP + Sedoheptulose7-phosphate -> H+ + IDP + Sedoheptulose 1,7-bisphosphate  (cytosol)
   Genes: NP_418351.1

24. D-Sedoheptulose-7-phosphate:thiamin diphosphate glycolaldehydetransferase (rxn04678_c0), EC 2.2.1.1
   TPP + Sedoheptulose7-phosphate <-> ribose-5-phosphate + 2-(1,2-Dihydroxyethyl)-TPP  (cytosol)
   Genes: NP_416960.1 or YP_026188.1

25. D-Sedoheptulose-7-phosphate:thiamin diphosphate glycolaldehydetransferase (rxn15640_c0), EC 2.2.1.1
   TPP + Sedoheptulose7-phosphate <-> 2-(1,2-Dihydroxyethyl)-TPP + alpha-D-Ribose 5-phosphate  (cytosol)
   Genes: NP_416960.1 or YP_026188.1

26. ATP:D-tagatose-6-phosphate 1-phosphotransferase (rxn02314_c0), EC 2.7.1.11
   ATP + D-Tagatose 6-phosphate -> H+ + ADP + D-Tagatose 1,6-biphosphate  (cytosol)
   Genes: NP_416237.3 or NP_416673.1 or NP_418351.1

27. CTP:D-Tagatose 6-phosphate 1-phosphotransferase (rxn02315_c0), EC 2.7.1.11
   CTP + D-Tagatose 6-phosphate -> H+ + CDP + D-Tagatose 1,6-biphosphate  (cytosol)
   Genes: NP_418351.1

28. UTP:D-Tagatose 6-phosphate 1-phosphotransferase (rxn02316_c0), EC 2.7.1.11
   UTP + D-Tagatose 6-phosphate -> H+ + UDP + D-Tagatose 1,6-biphosphate  (cytosol)
   Genes: NP_418351.1

29. ITP:D-Tagatose 6-phosphate 1-phosphotransferase (rxn02317_c0), EC 2.7.1.11
   ITP + D-Tagatose 6-phosphate -> H+ + IDP + D-Tagatose 1,6-biphosphate  (cytosol)
   Genes: NP_418351.1

30. CTP:D-fructose-6-phosphate 1-phosphotransferase (rxn15063_c0), EC 2.7.1.11
   CTP + 6-O-phosphonato-beta-D-fructofuranose -> H+ + CDP + 1,6-di-O-phosphonato-beta-D-fructofuranose  (cytosol)
   Genes: NP_418351.1

31. UTP:D-fructose-6-phosphate 1-phosphotransferase (rxn15065_c0), EC 2.7.1.11
   UTP + 6-O-phosphonato-beta-D-fructofuranose -> H+ + UDP + 1,6-di-O-phosphonato-beta-D-fructofuranose  (cytosol)
   Genes: NP_418351.1

32. ITP:D-fructose-6-phosphate 1-phosphotransferase (rxn15066_c0), EC 2.7.1.11
   ITP + 6-O-phosphonato-beta-D-fructofuranose -> H+ + IDP + 1,6-di-O-phosphonato-beta-D-fructofuranose  (cytosol)
   Genes: NP_418351.1

33. ATP:D-fructose-6-phosphate 1-phosphotransferase (rxn15493_c0), EC 2.7.1.11
   ATP + 6-O-phosphonato-beta-D-fructofuranose -> H+ + ADP + 1,6-di-O-phosphonato-beta-D-fructofuranose  (cytosol)
   Genes: NP_418351.1